# 2-Oxocarboxylic acid metabolism - Haloarcula hispanica N601
KEGG pathway hhn01210
Organism: Haloarcula hispanica N601 (Prokaryotes > Archaea > Methanobacteriota > Haloarcula)
Derived from the reference map by orthology, which does not show that the pathway is active here.
Class: Pathway map

## Valine/isoleucine biosynthesis, pyruvate => valine / 2-oxobutanoate => isoleucine (module M00019, complete in this genome)
Step 1: Pyruvate => (S)-2-Acetolactate. (S)-2-Acetolactate + CO2 <=> 2 Pyruvate (R00226, EC 2.2.1.6). Catalysed by acetolactate synthase I/II/III large subunit: HISP_04565, HISP_05485, HISP_16835; acetolactate synthase I/III small subunit: HISP_05490.
Step 2: (S)-2-Acetolactate <=> 3-Hydroxy-3-methyl-2-oxobutanoic acid (R05071, EC 1.1.1.86). Catalysed by ketol-acid reductoisomerase: HISP_05495.
Step 3: 3-Hydroxy-3-methyl-2-oxobutanoic acid => (R)-2,3-Dihydroxy-3-methylbutanoate. (R)-2,3-Dihydroxy-3-methylbutanoate + NADP+ <=> 3-Hydroxy-3-methyl-2-oxobutanoic acid + NADPH + H+ (R04440, EC 1.1.1.86). Catalysed by ketol-acid reductoisomerase: HISP_05495.
Alternative to steps 2-3: (S)-2-Acetolactate => (R)-2,3-Dihydroxy-3-methylbutanoate. (R)-2,3-Dihydroxy-3-methylbutanoate + NADP+ <=> (S)-2-Acetolactate + NADPH + H+ (R04439, EC 1.1.1.86). Catalysed by ketol-acid reductoisomerase: HISP_05495.
Step 4: (R)-2,3-Dihydroxy-3-methylbutanoate => 3-Methyl-2-oxobutanoic acid. (R)-2,3-Dihydroxy-3-methylbutanoate <=> 3-Methyl-2-oxobutanoic acid + H2O (R04441, EC 4.2.1.9). Catalysed by dihydroxy-acid dehydratase: HISP_05360.
Step 5: 3-Methyl-2-oxobutanoic acid <=> L-Valine. L-Valine + 2-Oxoglutarate <=> 3-Methyl-2-oxobutanoic acid + L-Glutamate (R01214, EC 2.6.1.42). Catalysed by branched-chain amino acid aminotransferase: HISP_01715, HISP_06955.
Step 6: New starting compound: 2-Oxobutanoate => (S)-2-Aceto-2-hydroxybutanoate. Pyruvate + 2-Oxobutanoate <=> (S)-2-Aceto-2-hydroxybutanoate + CO2 (R08648, EC 2.2.1.6). Catalysed by acetolactate synthase I/II/III large subunit: HISP_04565, HISP_05485, HISP_16835; acetolactate synthase I/III small subunit: HISP_05490.
Step 7: (S)-2-Aceto-2-hydroxybutanoate <=> (R)-3-Hydroxy-3-methyl-2-oxopentanoate (R05069, EC 1.1.1.86). Catalysed by ketol-acid reductoisomerase: HISP_05495.
Step 8: (R)-3-Hydroxy-3-methyl-2-oxopentanoate => (R)-2,3-Dihydroxy-3-methylpentanoate. (R)-2,3-Dihydroxy-3-methylpentanoate + NADP+ <=> (R)-3-Hydroxy-3-methyl-2-oxopentanoate + NADPH + H+ (R05068, EC 1.1.1.86). Catalysed by ketol-acid reductoisomerase: HISP_05495.
Step 9: (R)-2,3-Dihydroxy-3-methylpentanoate => (S)-3-Methyl-2-oxopentanoic acid. (R)-2,3-Dihydroxy-3-methylpentanoate <=> (S)-3-Methyl-2-oxopentanoic acid + H2O (R05070, EC 4.2.1.9). Catalysed by dihydroxy-acid dehydratase: HISP_05360.
Step 10: (S)-3-Methyl-2-oxopentanoic acid <=> L-Isoleucine. L-Isoleucine + 2-Oxoglutarate <=> (S)-3-Methyl-2-oxopentanoic acid + L-Glutamate (R02199, EC 2.6.1.42). Catalysed by branched-chain amino acid aminotransferase: HISP_01715, HISP_06955.

## Citrate cycle, first carbon oxidation, oxaloacetate => 2-oxoglutarate (module M00010, complete in this genome)
Step 1: Oxaloacetate + Acetyl-CoA => Citrate. Citrate + CoA <=> Acetyl-CoA + H2O + Oxaloacetate (R00351, EC 2.3.3.1, 2.3.3.5). Catalysed by citrate synthase: HISP_14955.
Step 2: Citrate => Isocitrate. Citrate <=> cis-Aconitate + H2O (R01325, EC 4.2.1.3). Catalysed by aconitate hydratase: HISP_13430. Then: Isocitrate <=> cis-Aconitate + H2O (R01900, EC 4.2.1.3). Catalysed by aconitate hydratase: HISP_13430. Alternatively: Citrate <=> Isocitrate (R01324, EC 4.2.1.3). Catalysed by aconitate hydratase: HISP_13430.
Step 3: Isocitrate => 2-Oxoglutarate. Isocitrate + NADP+ <=> Oxalosuccinate + NADPH + H+ (R01899, EC 1.1.1.42). Catalysed by isocitrate dehydrogenase: HISP_03335. Then: Oxalosuccinate <=> 2-Oxoglutarate + CO2 (R00268, EC 1.1.1.42). Catalysed by isocitrate dehydrogenase: HISP_03335. Alternatively: Isocitrate + NADP+ <=> 2-Oxoglutarate + CO2 + NADPH + H+ (R00267, EC 1.1.1.42). Catalysed by isocitrate dehydrogenase: HISP_03335.

## Ornithine biosynthesis, mediated by LysW, glutamate => ornithine (module M00763, complete in this genome)
Step 1: L-Glutamate => LysW-L-glutamate. L-Glutamate + alpha-Aminoadipate carrier protein LysW + ATP <=> LysW-L-glutamate + ADP + Orthophosphate (R10929, EC 6.3.2.60). Catalysed by glutamate---[amino group carrier protein] ligase: HISP_15695.
Step 2: LysW-L-glutamate => LysW-L-glutamyl 5-phosphate. LysW-L-glutamate + ATP <=> LysW-L-glutamyl 5-phosphate + ADP (R10930, EC 2.7.2.19). Catalysed by [amino group carrier protein]-L-2-aminoadipate/L-glutamate 6-kinase: HISP_15685.
Step 3: LysW-L-glutamyl 5-phosphate => LysW-L-glutamate 5-semialdehyde. LysW-L-glutamyl 5-phosphate + NADPH + H+ <=> LysW-L-glutamate 5-semialdehyde + NADP+ + Orthophosphate (R10931, EC 1.2.1.106). Catalysed by [amino group carrier protein]-6-phospho-L-2-aminoadipate/5-phospho-L-glutamate reductase: HISP_15690.
Step 4: LysW-L-glutamate 5-semialdehyde => LysW-L-ornithine. LysW-L-glutamate 5-semialdehyde + L-Glutamate <=> LysW-L-ornithine + 2-Oxoglutarate (R10932, EC 2.6.1.-). Catalysed by [amino-group carrier protein]-gamma-(L-lysyl/L-ornithyl)-L-glutamate aminotransferase: HISP_15680.
Step 5: LysW-L-ornithine => L-Ornithine. LysW-L-ornithine + H2O <=> L-Ornithine + alpha-Aminoadipate carrier protein LysW (R10933, EC 3.5.1.132). Catalysed by [amino group carrier protein]-lysine/ornithine hydrolase: HISP_15675.

## Isoleucine biosynthesis, pyruvate => 2-oxobutanoate (module M00535, complete in this genome)
Step 1: Pyruvate => (R)-2-Methylmalate. Acetyl-CoA + Pyruvate + H2O <=> (R)-2-Methylmalate + CoA (R07399, EC 2.3.3.21). Catalysed by (R)-citramalate synthase: HISP_11335.
Step 2: (R)-2-Methylmalate => 2-Methylmaleate. (R)-2-Methylmalate <=> 2-Methylmaleate + H2O (R03896, EC 4.2.1.35). Catalysed by 3-isopropylmalate/(R)-2-methylmalate dehydratase large subunit: HISP_05505; 3-isopropylmalate/(R)-2-methylmalate dehydratase small subunit: HISP_05510.
Step 3: 2-Methylmaleate => D-erythro-3-Methylmalate. 2-Methylmaleate + H2O <=> D-erythro-3-Methylmalate (R03898, EC 4.2.1.35). Catalysed by 3-isopropylmalate/(R)-2-methylmalate dehydratase large subunit: HISP_05505; 3-isopropylmalate/(R)-2-methylmalate dehydratase small subunit: HISP_05510.
Step 4: D-erythro-3-Methylmalate => 2-Oxobutanoate. 2-Oxobutanoate + CO2 + NADH + H+ <=> D-erythro-3-Methylmalate + NAD+ (R00994, EC 1.1.1.85). Catalysed by 3-isopropylmalate dehydrogenase: HISP_05520.

## Leucine biosynthesis, 2-oxoisovalerate => 2-oxoisocaproate (module M00432, complete in this genome)
Step 1: 3-Methyl-2-oxobutanoic acid + Acetyl-CoA => alpha-Isopropylmalate. alpha-Isopropylmalate + CoA <=> Acetyl-CoA + 3-Methyl-2-oxobutanoic acid + H2O (R01213, EC 2.3.3.13). Catalysed by 2-isopropylmalate synthase: HISP_05480.
Step 2: alpha-Isopropylmalate => (2R,3S)-3-Isopropylmalate. alpha-Isopropylmalate <=> 2-Isopropylmaleate + H2O (R03968, EC 4.2.1.33). Catalysed by 3-isopropylmalate/(R)-2-methylmalate dehydratase large subunit: HISP_05505; 3-isopropylmalate/(R)-2-methylmalate dehydratase small subunit: HISP_05510. Then: (2R,3S)-3-Isopropylmalate <=> 2-Isopropylmaleate + H2O (R04001, EC 4.2.1.33). Catalysed by 3-isopropylmalate/(R)-2-methylmalate dehydratase large subunit: HISP_05505; 3-isopropylmalate/(R)-2-methylmalate dehydratase small subunit: HISP_05510.
Step 3: (2R,3S)-3-Isopropylmalate => 4-Methyl-2-oxopentanoate. (2R,3S)-3-Isopropylmalate + NAD+ <=> (2S)-2-Isopropyl-3-oxosuccinate + NADH + H+ (R04426, EC 1.1.1.85). Catalysed by 3-isopropylmalate dehydrogenase: HISP_05520. Then: 4-Methyl-2-oxopentanoate + CO2 <=> (2S)-2-Isopropyl-3-oxosuccinate (R01652). Non-enzymatic.

## Lysine biosynthesis, mediated by LysW, 2-aminoadipate => lysine (module M00031, partly present)
Step 1: L-2-Aminoadipate => LysW-gamma-L-alpha-aminoadipate. Reaction R09775. No gene is listed for this step.
Step 2: LysW-gamma-L-alpha-aminoadipate => LysW-gamma-L-alpha-aminoadipyl 6-phosphate. LysW-gamma-L-alpha-aminoadipate + ATP <=> LysW-gamma-L-alpha-aminoadipyl 6-phosphate + ADP (R09776, EC 2.7.2.17). Catalysed by [amino group carrier protein]-L-2-aminoadipate/L-glutamate 6-kinase: HISP_15685.
Step 3: LysW-gamma-L-alpha-aminoadipyl 6-phosphate => LysW-gamma-L-alpha-aminoadipate 6-semialdehyde. LysW-gamma-L-alpha-aminoadipyl 6-phosphate + NADPH + H+ <=> LysW-gamma-L-alpha-aminoadipate 6-semialdehyde + NADP+ + Orthophosphate (R09777, EC 1.2.1.103). Catalysed by [amino group carrier protein]-6-phospho-L-2-aminoadipate/5-phospho-L-glutamate reductase: HISP_15690.
Step 4: LysW-gamma-L-alpha-aminoadipate 6-semialdehyde => LysW-gamma-L-lysine. LysW-gamma-L-alpha-aminoadipate 6-semialdehyde + L-Glutamate <=> LysW-gamma-L-lysine + 2-Oxoglutarate (R09778, EC 2.6.1.118). Catalysed by [amino-group carrier protein]-gamma-(L-lysyl/L-ornithyl)-L-glutamate aminotransferase: HISP_15680.
Step 5: LysW-gamma-L-lysine => L-Lysine. LysW-gamma-L-lysine + H2O <=> L-Lysine + alpha-Aminoadipate carrier protein LysW (R09779, EC 3.5.1.130). Catalysed by [amino group carrier protein]-lysine/ornithine hydrolase: HISP_15675.

## Ectoine biosynthesis, aspartate => ectoine (module M00033, partly present)
Step 1: L-Aspartate => 4-Phospho-L-aspartate. ATP + L-Aspartate <=> ADP + 4-Phospho-L-aspartate (R00480, EC 2.7.2.4). Catalysed by aspartate kinase: HISP_15635.
Step 2: 4-Phospho-L-aspartate => L-Aspartate 4-semialdehyde. L-Aspartate 4-semialdehyde + Orthophosphate + NADP+ <=> 4-Phospho-L-aspartate + NADPH + H+ (R02291, EC 1.2.1.11). Catalysed by aspartate-semialdehyde dehydrogenase: HISP_05620.
Step 3: L-Aspartate 4-semialdehyde => L-2,4-Diaminobutanoate. L-Glutamate + L-Aspartate 4-semialdehyde <=> 2-Oxoglutarate + L-2,4-Diaminobutanoate (R06977, EC 2.6.1.76). Catalysed by diaminobutyrate-2-oxoglutarate transaminase: HISP_16685.
Step 4: L-2,4-Diaminobutanoate => N(gamma)-Acetyldiaminobutyrate. Reaction R06978. No gene is listed for this step.
Step 5: N(gamma)-Acetyldiaminobutyrate => Ectoine. Reaction R06979. No gene is listed for this step.

## Further reactions
N-Acetylornithine => L-Ornithine. N-Acetylornithine + H2O <=> Acetate + L-Ornithine (R00669, EC 3.5.1.16). Catalysed by acetylornithine deacetylase: HISP_13155.
Links 2-Oxoglutarate + L-Phenylalanine and L-Glutamate + Phenylpyruvate. L-Phenylalanine + 2-Oxoglutarate <=> Phenylpyruvate + L-Glutamate (R00694, EC 2.6.1.1). Catalysed by aspartate aminotransferase: HISP_03685, HISP_10280, HISP_16825.
Links 2-Oxoglutarate + L-Tyrosine and L-Glutamate + 3-(4-Hydroxyphenyl)pyruvate. L-Tyrosine + 2-Oxoglutarate <=> 3-(4-Hydroxyphenyl)pyruvate + L-Glutamate (R00734, EC 2.6.1.1). Catalysed by aspartate aminotransferase: HISP_03685, HISP_10280, HISP_16825.
2-Oxoglutarate => Succinyl-CoA. 2 Reduced ferredoxin + Succinyl-CoA + CO2 + 2 H+ <=> 2 Oxidized ferredoxin + 2-Oxoglutarate + CoA (R01197, EC 1.2.7.11, 1.2.7.3). Catalysed by 2-oxoglutarate/2-oxoacid ferredoxin oxidoreductase subunit alpha: HISP_06990; 2-oxoglutarate/2-oxoacid ferredoxin oxidoreductase subunit beta: HISP_06995.
2-Oxoglutarate => Succinyl-CoA. 2-Oxoglutarate + CoA + NAD+ <=> Succinyl-CoA + CO2 + NADH + H+ (R08549, EC 1.2.1.105). Catalysed by dihydrolipoyl dehydrogenase: HISP_01150, HISP_16785.
2-Oxoadipate => Glutaryl-CoA. 2-Oxoadipate + CoA + NAD+ <=> Glutaryl-CoA + CO2 + NADH + H+ (R01933, EC 1.2.1.-). Catalysed by dihydrolipoyl dehydrogenase: HISP_01150, HISP_16785.
Pyruvate => Acetyl-CoA. Pyruvate + CoA + NAD+ <=> Acetyl-CoA + CO2 + NADH + H+ (R00209, EC 1.2.1.104). Catalysed by pyruvate dehydrogenase E1 component subunit alpha: HISP_01170, HISP_04645, HISP_16800; pyruvate dehydrogenase E1 component subunit beta: HISP_01165, HISP_16795; dihydrolipoyl dehydrogenase: HISP_01150, HISP_16785; pyruvate dehydrogenase E2 component (dihydrolipoyllysine-residue acetyltransferase): HISP_01160, HISP_16790.
Pyruvate => Acetyl-CoA. 2 Reduced ferredoxin + Acetyl-CoA + CO2 + 2 H+ <=> 2 Oxidized ferredoxin + Pyruvate + CoA (R01196, EC 1.2.7.1, 1.2.7.11). Catalysed by pyruvate ferredoxin oxidoreductase alpha subunit: HISP_09490; pyruvate ferredoxin oxidoreductase beta subunit: HISP_09495; 2-oxoglutarate/2-oxoacid ferredoxin oxidoreductase subunit alpha: HISP_06990; 2-oxoglutarate/2-oxoacid ferredoxin oxidoreductase subunit beta: HISP_06995.
3-Methyl-2-oxobutanoic acid => 2-Methylpropanoyl-CoA. 3-Methyl-2-oxobutanoic acid + CoA + NAD+ <=> 2-Methylpropanoyl-CoA + CO2 + NADH + H+ (R01210, EC 1.2.1.25). Catalysed by dihydrolipoyl dehydrogenase: HISP_01150, HISP_16785.
2-Oxobutanoate => Propanoyl-CoA. 2 Oxidized ferredoxin + 2-Oxobutanoate + CoA <=> 2 Reduced ferredoxin + Propanoyl-CoA + CO2 + 2 H+ (R01199, EC 1.2.7.1). Catalysed by pyruvate ferredoxin oxidoreductase alpha subunit: HISP_09490; pyruvate ferredoxin oxidoreductase beta subunit: HISP_09495.
2-Oxobutanoate <=> (S)-2-Aminobutanoate. (S)-2-Aminobutanoate + 2-Oxoglutarate <=> 2-Oxobutanoate + L-Glutamate (R10991, EC 2.6.1.42). Catalysed by branched-chain amino acid aminotransferase: HISP_01715, HISP_06955.
(S)-3-Methyl-2-oxopentanoic acid => (S)-2-Methylbutanoyl-CoA. (S)-3-Methyl-2-oxopentanoic acid + CoA + NAD+ <=> (S)-2-Methylbutanoyl-CoA + CO2 + NADH + H+ (R03171, EC 1.2.1.25). Catalysed by dihydrolipoyl dehydrogenase: HISP_01150, HISP_16785.
Oxaloacetate <=> L-Aspartate. L-Aspartate + 2-Oxoglutarate <=> Oxaloacetate + L-Glutamate (R00355, EC 2.6.1.1). Catalysed by aspartate aminotransferase: HISP_03685, HISP_10280, HISP_16825.
alpha-Isopropylmalate => (2R,3S)-3-Isopropylmalate. (2R,3S)-3-Isopropylmalate <=> alpha-Isopropylmalate (R10170, EC 4.2.1.33). Catalysed by 3-isopropylmalate/(R)-2-methylmalate dehydratase large subunit: HISP_05505; 3-isopropylmalate/(R)-2-methylmalate dehydratase small subunit: HISP_05510.
(2R,3S)-3-Isopropylmalate => 4-Methyl-2-oxopentanoate. (2R,3S)-3-Isopropylmalate + NAD+ <=> 4-Methyl-2-oxopentanoate + CO2 + NADH + H+ (R10052, EC 1.1.1.85). Catalysed by 3-isopropylmalate dehydrogenase: HISP_05520.
4-Methyl-2-oxopentanoate <=> L-Leucine. L-Leucine + 2-Oxoglutarate <=> 4-Methyl-2-oxopentanoate + L-Glutamate (R01090, EC 2.6.1.42). Catalysed by branched-chain amino acid aminotransferase: HISP_01715, HISP_06955.
4-Methyl-2-oxopentanoate => 3-Methylbutanoyl-CoA. 4-Methyl-2-oxopentanoate + CoA + NAD+ <=> 3-Methylbutanoyl-CoA + CO2 + NADH + H+ (R01651, EC 1.2.1.25). Catalysed by dihydrolipoyl dehydrogenase: HISP_01150, HISP_16785.
L-Alanine <=> Pyruvate. L-Alanine + Glyoxylate <=> Pyruvate + Glycine (R00369, EC 2.6.1.44). Catalysed by alanine-glyoxylate transaminase / serine-glyoxylate transaminase / serine-pyruvate transaminase: HISP_12730.
2-(2'-Methylthio)ethylmalic acid <=> 3-(2'-Methylthio)ethylmalic acid (R08620, EC 4.2.1.170). Catalysed by 3-isopropylmalate/(R)-2-methylmalate dehydratase large subunit: HISP_05505.
Links 2-Oxo-5-methylthiopentanoic acid and Homomethionine. 2-Oxo-5-methylthiopentanoic acid + L-Amino acid <=> Homomethionine + 2-Oxo acid (R08622, EC 2.6.1.-). Catalysed by branched-chain amino acid aminotransferase: HISP_01715, HISP_06955.
2-(3'-Methylthio)propylmalic acid <=> 3-(3'-Methylthio)propylmalic acid (R08624, EC 4.2.1.170). Catalysed by 3-isopropylmalate/(R)-2-methylmalate dehydratase large subunit: HISP_05505.
Links 2-Oxo-6-methylthiohexanoic acid and Dihomomethionine. 2-Oxo-6-methylthiohexanoic acid + L-Amino acid <=> Dihomomethionine + 2-Oxo acid (R08626, EC 2.6.1.-). Catalysed by branched-chain amino acid aminotransferase: HISP_01715, HISP_06955.
2-(4'-Methylthio)butylmalic acid <=> 3-(4'-Methylthio)butylmalic acid (R08628, EC 4.2.1.170). Catalysed by 3-isopropylmalate/(R)-2-methylmalate dehydratase large subunit: HISP_05505.
2-(5'-Methylthio)pentylmalic acid <=> 3-(5'-Methylthio)pentylmalic acid (R08634, EC 4.2.1.170). Catalysed by 3-isopropylmalate/(R)-2-methylmalate dehydratase large subunit: HISP_05505.
2-(6'-Methylthio)hexylmalic acid <=> 3-(6'-Methylthio)hexylmalic acid (R08641, EC 4.2.1.170). Catalysed by 3-isopropylmalate/(R)-2-methylmalate dehydratase large subunit: HISP_05505.
2-(7'-Methylthio)heptylmalic acid <=> 3-(7'-Methylthio)heptylmalic acid (R08645, EC 4.2.1.170). Catalysed by 3-isopropylmalate/(R)-2-methylmalate dehydratase large subunit: HISP_05505.

## Modules complete in this genome
Valine/isoleucine biosynthesis, pyruvate => valine / 2-oxobutanoate => isoleucine (M00019)
Citrate cycle, first carbon oxidation, oxaloacetate => 2-oxoglutarate (M00010)
Citrate cycle, second carbon oxidation, 2-oxoglutarate => oxaloacetate (M00011)
Ornithine biosynthesis, mediated by LysW, glutamate => ornithine (M00763)
Isoleucine biosynthesis, pyruvate => 2-oxobutanoate (M00535)
Leucine biosynthesis, 2-oxoisovalerate => 2-oxoisocaproate (M00432)
Pyruvate oxidation, pyruvate => acetyl-CoA (M00307)
